A KEGG organism pathway
Organism: Pseudoalteromonas sp. Bsw20308 (Prokaryotes > Bacteria > other Gammaproteobacteria > Pseudoalteromonas)
Derived from the reference map by orthology, which does not show that the pathway is active here.

Interactions and regulation (reference wiring, genes placed by orthology)
- Orthophosphate is linked to phoR (relation type not given).
- phoR activates D172_014455 [phoB] and D172_011270 [phoB1] by phosphorylation.
- D172_014455 [phoB] induces expression of D172_019835 [ALP]/D172_000465 [ALP]/D172_000470 [ALP].
- D172_011270 [phoB1] induces expression of D172_019835 [ALP]/D172_000465 [ALP]/D172_000470 [ALP] and D172_019585 [phoD]/D172_006790 [phoD].
- Magnesium cation is linked to D172_010210 [phoQ] (relation type not given).
- D172_010210 [phoQ] activates D172_010205 [phoP] by phosphorylation.
- Polymyxin B is linked to D172_010210 [phoQ] (relation type not given).
- Potassium cation is linked to D172_016450 [envZ] (relation type not given).
- D172_016450 [envZ] activates ompR by phosphorylation.
- D172_008000 [rstB] activates D172_008005 [rstA] by phosphorylation.
- D172_002280 [cpxA] activates D172_002285 [cpxR] by phosphorylation.
- D172_015035 [csrA] induces expression of D172_013715 [barA]/D172_003680 [barA].
- D172_013715 [barA]/D172_003680 [barA] activates sirA by phosphorylation.
- D172_005195 [baeS] activates D172_005200 [baeR] by phosphorylation.
- Ubiquinone/Menaquinone/2-Demethylmenaquinone inhibits D172_003645 [arcB].
- D172_003645 [arcB] activates D172_003650 [arcA] by phosphorylation.
- D172_014820 [desK] activates D172_014815 [desR] by phosphorylation.
- D172_012685 [glnD] activates D172_005525 [glnB].
- D172_005525 [glnB] activates D172_001150 [glnL].
- D172_001150 [glnL] activates glnG by phosphorylation.
- glnG induces expression of glnA.
- Nitrogen is linked to D172_001150 [glnL] (relation type not given).
- Succinate/(S)-Malate/L-Aspartate is linked to D172_019040 [dctB] (relation type not given).
- D172_019040 [dctB] activates D172_019045 [dctD] by phosphorylation.
- D172_003415 [rpoN] induces expression of D172_002325 [pilA].
- D172_004235 [glrK] activates the complex of D172_004245 [glrR] + D172_003415 [rpoN] by phosphorylation.
- The complex of D172_013330 [cheA]/D172_016550 [cheA] + D172_005550 [aer] group (D172_005550 [aer], D172_020910 [mcp], D172_005140 [mcp], D172_016415 [mcp], D172_016540 [mcp], D172_017485 [mcp], D172_018600 [mcp], D172_006545 [mcp], D172_006810 [mcp], D172_002250 [mcp], D172_004175 [mcp], D172_002540 [mcp], D172_004750 [mcp], D172_004825 [mcp], D172_013150 [mcp], D172_014835 [mcp], D172_015925 [mcp]) + D172_013300 [cheW]/D172_013305 [cheW]/D172_016545 [cheW] activates D172_008805 [cheY] group (D172_008805 [cheY], D172_013340 [cheY], D172_017315 [cheY], D172_016555 [cheY], D172_005440 [cheY]), D172_013325 [cheB]/D172_016525 [cheB] and D172_001010 [cheV]/D172_013555 [cheV] by phosphorylation.
- D172_013325 [cheB]/D172_016525 [cheB] inhibits D172_005550 [aer] group by demethylation.
- D172_013550 [cheR]/D172_016535 [cheR] activates D172_005550 [aer] group by methylation.
- Fe-enterobactin is linked to D172_006180 [pfeS] (relation type not given).
- D172_006180 [pfeS] activates D172_006175 [pfeR] by phosphorylation.
- D172_005480 [algZ] activates D172_005485 [algR] by phosphorylation.
- D172_013455 [flrA] induces expression of D172_013445 [flrB].
- D172_013445 [flrB] activates D172_013440 [flrC] by phosphorylation.
- D172_003415 [rpoN] induces expression of D172_013445 [flrB].
- D172_018775 [regB] activates D172_018780 [regA] by phosphorylation.
- D172_018780 [regA] induces expression of D172_001815 [CYC], D172_003515 [UQCRFS1], D172_003520 [CYTB], D172_003525 [CYC1], D172_006875 [ccoN], D172_006870 [ccoO], D172_006865 [ccoQ], D172_006860 [ccoP], D172_012585 [cydA], D172_012590 [cydB] and D172_012595 [cydX].
- D172_004795 [two-component system, sensor histidine kinase]/D172_017150 [two-component system, sensor histidine kinase] activates D172_007390 [hptB] by phosphorylation.
- D172_007390 [hptB] activates D172_005625 [hsbR] by phosphorylation.
- D172_005625 [hsbR] inhibits D172_005620 [hsbA] by phosphorylation.
- D172_005620 [hsbA] inhibits D172_013565 [flgM].
- D172_013565 [flgM] inhibits D172_013345 [fliA].

Genes
- phoR (D172_014450): PAS domain-containing sensor histidine kinase [K07636; EC 2.7.13.3]
- D172_014455: two-component system response regulator [K07657]
- D172_011270: two-component system response regulator [K07658]
- D172_019835: alkaline phosphatase [K01077; EC 3.1.3.1]
- D172_000465: alkaline phosphatase [K01077; EC 3.1.3.1]
- D172_000470: alkaline phosphatase [K01077; EC 3.1.3.1]
- D172_019585: alkaline phosphatase [K01113; EC 3.1.3.1]
- D172_006790: metallophosphatase [K01113; EC 3.1.3.1]
- D172_014445: phosphate-binding protein [K02040]
- D172_010210: histidine kinase [K07637; EC 2.7.13.3]
- D172_010205: two-component system response regulator [K07660]
- D172_016450: histidine kinase [K07638; EC 2.7.13.3]
- ompR (D172_016455): two-component system response regulator [K07659]
- D172_002280: histidine kinase [K07640; EC 2.7.13.3]
- D172_002285: two-component system response regulator [K07662]
- D172_008000: histidine kinase [K07639; EC 2.7.13.3]
- D172_008005: two-component system response regulator [K07661]
- D172_005195: histidine kinase [K07642; EC 2.7.13.3]
- D172_005200: two-component system response regulator [K07664]
- D172_001920: hemolysin D [K07798]
- D172_001925: cation transporter [K07787]
- D172_013480: branched-chain alpha-keto acid dehydrogenase subunit E2 [K02406]
- D172_013485: branched-chain alpha-keto acid dehydrogenase subunit E2 [K02406]
- D172_013490: branched-chain alpha-keto acid dehydrogenase subunit E2 [K02406]
- D172_013345: RNA polymerase subunit sigma-70 [K02405]
- motC (D172_013320): flagellar motor protein [K02556]
- D172_014295: flagellar motor protein PomA [K02556]
- D172_003645: histidine kinase [K07648; EC 2.7.13.3]
- D172_003650: two-component system response regulator [K07773]
- D172_016575: cytochrome B [K02259; EC 1.17.99.9]
- dnaA (D172_000175): chromosomal replication initiation protein [K02313]
- D172_006180: histidine kinase [K19609; EC 2.7.13.3]
- D172_006175: two-component system response regulator [K19610]
- D172_008735: NAD-dependent malic enzyme [K00027; EC 1.1.1.38]
- D172_005480: alginate biosynthesis protein [K08082; EC 2.7.13.3]
- D172_005485: two-component system response regulator [K08083]
- D172_008455: ABC transporter [K09697; EC 7.2.2.4]
- D172_014700: ABC transporter [K09697; EC 7.2.2.4]
- D172_008460: sodium ABC transporter permease [K09696]
- D172_014695: transporter [K09696]
- D172_013715: histidine kinase [K07678; EC 2.7.13.3]
- D172_003680: histidine kinase [K07678; EC 2.7.13.3]
- sirA (D172_006360): two-component system response regulator [K07689]
- D172_015035: carbon storage regulator [K03563]
- D172_013060: serine hydrolase [K01467; EC 3.5.2.6]
- D172_014820: histidine kinase [K07778; EC 2.7.13.3]
- D172_014815: two-component system response regulator [K07693]
- D172_012685: bifunctional uridylyltransferase/uridylyl-removing protein [K00990; EC 2.7.7.59]
- D172_005525: transcriptional regulator [K04751]
- D172_001150: PAS domain-containing sensor histidine kinase [K07708; EC 2.7.13.3]
- glnG (D172_001145): nitrogen regulation protein NR(I) [K07712]
- glnA (D172_001160): glutamine synthetase [K01915; EC 6.3.1.2]
- D172_009020: acetyl-CoA acetyltransferase [K00626; EC 2.3.1.9]
- D172_019040: histidine kinase [K10125; EC 2.7.13.3]
- D172_019045: C4-dicarboxylate ABC transporter [K10126]
- D172_003415: RNA polymerase sigma-54 factor [K03092]
- D172_002325: fimbrial protein [K02650]
- D172_004235: histidine kinase [K07711; EC 2.7.13.3]
- D172_004245: response regulator GlrR [K07715]
- D172_013550: chemotaxis protein CheR [K00575; EC 2.1.1.80]
- D172_016535: chemotaxis protein CheR [K00575; EC 2.1.1.80]
- D172_020910: chemotaxis protein [K03406]
- D172_005140: chemotaxis protein [K03406]
- D172_016415: chemotaxis protein [K03406]
- D172_016540: chemotaxis protein [K03406]
- D172_017485: chemotaxis protein [K03406]
- D172_018600: chemotaxis protein [K03406]
- D172_006545: chemotaxis protein [K03406]
- D172_006810: chemotaxis protein [K03406]
- D172_002250: hemolysin secretion protein [K03406]
- D172_004175: chemotaxis protein [K03406]
- D172_002540: chemotaxis protein [K03406]
- D172_004750: chemotaxis protein [K03406]
- D172_004825: chemotaxis protein [K03406]
- D172_013150: chemotaxis protein [K03406]
- D172_014835: chemotaxis protein [K03406]
- D172_015925: chemotaxis protein [K03406]
- D172_005550: chemotaxis protein [K03776]
- D172_013300: chemotaxis protein CheW [K03408]
- D172_013305: chemotaxis protein CheW [K03408]
- D172_016545: chemotaxis protein CheW [K03408]
- D172_013330: chemotaxis protein CheA [K03407; EC 2.7.13.3]
- D172_016550: chemotaxis protein CheA [K03407; EC 2.7.13.3]
- D172_008805: two-component system response regulator [K03413]
- D172_013340: histidine kinase [K03413]
- D172_017315: two-component system response regulator [K03413]
- D172_016555: Fis family transcriptional regulator [K03413]
- D172_005440: two-component system response regulator [K03413]
- D172_013325: chemotaxis response regulator protein-glutamate methylesterase [K03412; EC 3.1.1.61, 3.5.1.44]
- D172_016525: chemotaxis response regulator protein-glutamate methylesterase [K03412; EC 3.1.1.61, 3.5.1.44]
- D172_001010: chemotaxis protein CheW [K03415]
- D172_013555: chemotaxis protein CheW [K03415]
- D172_018540: histidine kinase [K10909; EC 2.7.13.3, 3.1.3.-]
- D172_013455: Fis family transcriptional regulator [K10941]
- D172_013445: PAS domain-containing sensor histidine kinase [K10942; EC 2.7.13.3]
- D172_013440: Fis family transcriptional regulator [K10943]
- D172_010360: Crp/Fnr family transcriptional regulator [K10914]
- D172_014240: glutaminase A [K01425; EC 3.5.1.2]
- D172_018775: histidine kinase [K15011; EC 2.7.13.3]
- D172_018780: two-component system response regulator [K15012]
- D172_003515: ubiquinol-cytochrome c reductase iron-sulfur subunit [K00411; EC 7.1.1.8]
- D172_003520: cytochrome B [K00412]
- D172_003525: cytochrome C [K00413]
- D172_001815: cytochrome C [K08738]
- D172_006875: cytochrome C oxidase Cbb3 [K00404; EC 7.1.1.9]
- D172_006870: peptidase S41 [K00405]
- D172_006865: cytochrome oxidase [K00407]
- D172_006860: cytochrome C oxidase Cbb3 [K00406]
- D172_012585: cytochrome d terminal oxidase subunit 1 [K00425; EC 7.1.1.7]
- D172_012590: cytochrome d ubiquinol oxidase subunit 2 [K00426; EC 7.1.1.7]
- D172_012595: cytochrome bd biosynthesis protein [K00424; EC 7.1.1.7]
- tolC (D172_002765): outer membrane channel protein [K12340]
- D172_015340: polysaccharide biosynthesis protein [K01991]
- D172_015420: polysaccharide biosynthesis protein [K01991]
- D172_015335: phosphotyrosine protein phosphatase [K25307; EC 3.1.3.48]
- D172_003080: protein tyrosine phosphatase [K25307; EC 3.1.3.48]
- D172_015330: tyrosine protein kinase [K16692; EC 2.7.10.3]
- D172_018300: polysaccharide lyase [K01051; EC 3.1.1.11]
- D172_019580: cellulase [K01179; EC 3.2.1.4]
- D172_021085: transmembrane sensor [K07165]
- D172_006950: histidine kinase [K07165]
- D172_004795: histidine kinase [K20974; EC 2.7.13.3]
- D172_017150: two-component system sensor histidine kinase/response regulator [K20974; EC 2.7.13.3]
- D172_007390: hypothetical protein [K20976]
- D172_005625: fused response regulator/phosphatase [K20977]
- D172_005620: anti-anti-sigma factor [K20978]
- D172_013565: flagellar biosynthesis anti-sigma factor FlgM [K02398]

This pathway is Two-component system - Pseudoalteromonas sp. Bsw20308.
KEGG pathway pbw02020
Class: Environmental Information Processing > Signal transduction
